AGORA2 Enterococcus faecalis B69486: NAD metabolism
Organism: Enterococcus faecalis B69486
11 reactions and 9 genes.

- ATP + NAD+ → ADP + H+ + NADP+ in the cytosol. NAD Kinase (EC 2.7.1.23), encoded by Q99_RS05405.
- dTTP + NAD+ → dTDP + H+ + NADP+ in the cytosol. NAD kinase (dTTP) (EC 2.7.1.23), encoded by Q99_RS05405.
- Hydrogen peroxide + H+ + NADH → 2 H2O + NAD+ in the cytosol. NADH peroxidase, encoded by Q99_RS08540.
- phosphate + N-Ribosylnicotinamide ⇌ H+ + Nicotinamide + alpha-D-Ribose 1-phosphate in the cytosol. Purine-Nucleoside Phosphorylase (EC 2.4.2.-, 2.4.2.1), encoded by (Q99_RS18150 or Q99_RS18155) or Q99_RS18150.
- H2O + Nicotinamide → Nicotinate + Ammonium in the cytosol. nicotinamidase (EC 3.5.1.19), encoded by Q99_RS18795.
- H+ + Nicotinate + 5-Phospho-alpha-D-ribose 1-diphosphate → Nicotinate D-ribonucleotide + Diphosphate in the cytosol. NAPRTase (EC 2.4.2.11), encoded by Q99_RS05605.
- ATP + H+ + Nicotinate D-ribonucleotide → Deamino-NAD+ + Diphosphate in the cytosol. Nicotinate-Nucleotide Adenylyltransferase (EC 2.7.7.1, 2.7.7.18), encoded by 1151189.3.50_4.peg.
- ATP + Deamino-NAD+ + Ammonium → AMP + H+ + NAD+ + Diphosphate in the cytosol. NAD synthase (nh3) (EC 6.3.1.5, 6.3.5.1), encoded by 1151189.3.283.peg.
- 5,6-Dimethylbenzimidazole + Nicotinate D-ribonucleotide → N1-(5-Phospho-alpha-D-ribosyl)-5,6-dimethylbenzimidazole + H+ + Nicotinate in the cytosol. Nicotinate-nucleotide dimethylbenzimidazole phosphoribosyltransferase (EC 2.4.2.21), no gene assigned.
- H+ + Nicotinate + alpha-D-Ribose 1-phosphate ⇌ Nicotinate D-ribonucleoside + phosphate in the cytosol. nucleotide phosphatase (EC 2.4.2.1), encoded by Q99_RS18155 or Q99_RS18150.
- H2O + Nicotinate D-ribonucleotide → Nicotinate D-ribonucleoside + phosphate in the cytosol. Nicotinate D-Ribonucleotide Phosphohydrolase (EC 3.1.3.-, 3.1.3.5), encoded by Q99_RS17710.

Genes: Q99_RS05405, 1151189.3.283.peg, Q99_RS05605, Q99_RS18795, 1151189.3.50_4.peg, Q99_RS18155, Q99_RS18150, Q99_RS08540, Q99_RS17710